S43_minglc_871_04-11-2021 (andreas-wagner-uzh/community-assembly-2022): Ascorbate and aldarate metabolism
Organism: an organism or community that the file does not name
8 reactions.
The model file names no subsystems; reactions are grouped by the subsystem or pathway that their identifiers have in BiGG, VMH, KEGG or MetaCyc, so a group may be only a fragment of its pathway.

1. myo-Inositol:oxygen oxidoreductase
   O2 + inost → H2O + glcur  (cytosol)

2. D-Glucuronolactone lactonohydrolase
   H2O + Glucurone ⇌ glcur  (cytosol)

3. rxn02346
   Pyruvate + 2h3oppan ⇌ 2-Dehydro-3-deoxy-D-glucarate  (cytosol)

4. L-Gulono-1,4-lactone lactonohydrolase
   H2O + L-Gulonolactone ⇌ Gulonate  (cytosol)

5. 2-Dehydro-3-deoxy-L-arabinonate hydro-lyase
   2-Dehydro-3-deoxy-L-pentonate ⇌ H2O + 2,5-Dioxopentanoate  (cytosol)

6. rxn05974
   Pyruvate + glyclt ⇌ H2O + (4S)-5-Hydroxy-2,4-dioxopentanoate  (cytosol)

7. rxn02280
   2 Monodehydroascorbate ⇌ L-Ascorbate + Dehydroascorbate  (cytosol)

8. L-Arabinono-1,4-lactone lactonohydrolase
   H2O + L-Arabinono-1,4-lactone ⇌ L-Arabinonate  (cytosol)